iMM904_NADcorrected_1127_FTHFLm (tlawrence3/Tasmanian-Devil): Histidine Metabolism
Organism: Saccharomyces cerevisiae S288C
13 reactions and 15 genes.

1. allantoinase reversible reaction
   Allantoin + H2O <=> Allantoate + H  (cytoplasm)
   Genes: DAL1 [YIR027C]

2. Allantoate amidinohydrolase reversible, EC 3.5.3.4
   Allantoate + H2O <=> Ureidoglycolate + Urea  (cytoplasm)
   Genes: DAL2 [YIR029W]

3. Ureidoglycolate hydrolase
   H2O + 2 H + Ureidoglycolate <=> CO2 + Glyoxylate + 2 Ammonium  (cytoplasm)
   Genes: DAL3 [YIR032C]

4. phosphoribosylpyrophosphate synthetase, EC 2.7.6.1
   ATP + alpha D Ribose 5 phosphate <=> AMP + H + 5 Phospho alpha D ribose 1 diphosphate  (cytoplasm)
   Genes: PRS2 [YER099C] or PRS5 [YOL061W] or PRS4 [YBL068W] or PRS3 [YHL011C] or PRS1 [YKL181W]

5. ATP phosphoribosyltransferase, EC 2.4.2.17
   ATP + 5 Phospho alpha D ribose 1 diphosphate => Diphosphate + 1 5 Phosphoribosyl ATP  (cytoplasm)
   Genes: HIS1 [YER055C]

6. phosphoribosyl ATP pyrophosphatase, EC 3.6.1.31
   H2O + 1 5 Phosphoribosyl ATP => H + Diphosphate + 1 5 Phosphoribosyl AMP  (cytoplasm)
   Genes: HIS4 [YCL030C]

7. phosphoribosyl AMP cyclohydrolase, EC 3.5.4.19
   H2O + 1 5 Phosphoribosyl AMP => 1 5 Phosphoribosyl 5 5 phosphoribosylamino methylideneaminoimidazole 4 carboxamide  (cytoplasm)
   Genes: HIS4 [YCL030C]

8. 1 5 phosphoribosyl 5 5 phosphoribosylamino methylideneamino imidazole 4 carboxamide isomerase irreversible
   1 5 Phosphoribosyl 5 5 phosphoribosylamino methylideneaminoimidazole 4 carboxamide => 5 5 phospho 1 deoxyribulos 1 ylamino methylideneamino 1 5 phosphoribosyl imidazole 4 carboxamide  (cytoplasm)
   Genes: HIS6 [YIL020C]

9. Imidazole glycerol 3 phosphate synthase, EC 2.4.2.-, 4.1.3.-, 4.3.2.
   L_Glutamine + 5 5 phospho 1 deoxyribulos 1 ylamino methylideneamino 1 5 phosphoribosyl imidazole 4 carboxamide => 5 Amino 1 5 Phospho D ribosyl imidazole 4 carboxamide + D erythro 1 Imidazol 4 yl glycerol 3 phosphate + L_Glutamate + H  (cytoplasm)
   Genes: HIS7 [YBR248C]

10. imidazoleglycerol phosphate dehydratase, EC 4.2.1.19
   D erythro 1 Imidazol 4 yl glycerol 3 phosphate => H2O + 3 Imidazol 4 yl 2 oxopropyl phosphate  (cytoplasm)
   Genes: HIS3 [YOR202W]

11. histidinol phosphate transaminase, EC 2.6.1.9
   L_Glutamate + 3 Imidazol 4 yl 2 oxopropyl phosphate => 2_Oxoglutarate + L Histidinol phosphate  (cytoplasm)
   Genes: HIS5 [YIL116W]

12. histidinol phosphatase, EC 3.1.3.15
   H2O + L Histidinol phosphate => L_Histidinol + Phosphate  (cytoplasm)
   Genes: HIS2 [YFR025C]

13. histidinol dehydrogenase, EC 1.1.1.23
   H2O + L_Histidinol + 2 NAD+ => 3 H + L_Histidine + 2 Nicotinamide adenine dinucleotide reduced  (cytoplasm)
   Genes: HIS4 [YCL030C]

Genes: DAL2, DAL1, HIS1, HIS4, HIS2, HIS5, HIS7, HIS3, HIS6, PRS2, PRS5, PRS4, PRS3, PRS1, DAL3